R_bromii_L263 (cumbof/muODE): glycolysis IV (plant cytosol)
Organism: an organism or community that the file does not name
37 reactions and 11 genes.

1. 2-phospho-D-glycerate hydro-lyase (phosphoenolpyruvate-forming) (rxn00459_c0), EC 4.2.1.11
   2-Phospho-D-glycerate ⇌ H2O + Phosphoenolpyruvate  (cytosol)
   Genes: NZ_DS480316_1_55 or NZ_DS480323_1_42

2. ATP:pyruvate 2-O-phosphotransferase (rxn00148_c0), EC 2.7.1.40
   H+ + ADP + Phosphoenolpyruvate → Pyruvate + ATP  (cytosol)
   Genes: NZ_DS480312_1_308

3. GTP:pyruvate 2-O-phosphotransferase (rxn00304_c0), EC 2.7.1.40
   H+ + Phosphoenolpyruvate + GDP → Pyruvate + GTP  (cytosol)
   Genes: NZ_DS480312_1_308

4. CTP:pyruvate 2-O-phosphotransferase (rxn00411_c0), EC 2.7.1.40
   H+ + Phosphoenolpyruvate + CDP → Pyruvate + CTP  (cytosol)
   Genes: NZ_DS480312_1_308

5. CTP:D-fructose-6-phosphate 1-phosphotransferase (rxn00554_c0), EC 2.7.1.11
   CTP + D-fructose-6-phosphate → H+ + CDP + D-fructose-1,6-bisphosphate  (cytosol)
   Genes: NZ_DS480312_1_327

6. D-fructose-1,6-bisphosphate D-glyceraldehyde-3-phosphate-lyase (glycerone-phosphate-forming) (rxn00786_c0), EC 4.1.2.13
   D-fructose-1,6-bisphosphate ⇌ Glycerone-phosphate + Glyceraldehyde3-phosphate  (cytosol)
   Genes: NZ_DS480321_1_108

7. D-glyceraldehyde-3-phosphate aldose-ketose-isomerase (rxn00747_c0), EC 5.3.1.1
   Glyceraldehyde3-phosphate ⇌ Glycerone-phosphate  (cytosol)
   Genes: NZ_DS480316_1_50

8. Sedoheptulose 1,7-bisphosphate D-glyceraldehyde-3-phosphate-lyase (rxn01334_c0), EC 4.1.2.13
   Sedoheptulose 1,7-bisphosphate ⇌ Glycerone-phosphate + D-Erythrose4-phosphate  (cytosol)
   Genes: NZ_DS480321_1_108

9. D-Fructose 1-phosphate D-glyceraldehyde-3-phosphate-lyase (rxn01870_c0), EC 4.1.2.13
   D-fructose-1-phosphate ⇌ Glycerone-phosphate + D-Glyceraldehyde  (cytosol)
   Genes: NZ_DS480321_1_108

10. beta-D-fructose-1,6-bisphosphate D-glyceraldehyde-3-phosphate-lyase (glycerone-phosphate-forming) (rxn15116_c0), EC 4.1.2.13
   1,6-di-O-phosphonato-beta-D-fructofuranose ⇌ Glycerone-phosphate + Glyceraldehyde3-phosphate  (cytosol)
   Genes: NZ_DS480321_1_108

11. D-glyceraldehyde 3-phosphate:NADP+ oxidoreductase (rxn00779_c0), EC 1.2.1.9
   H2O + NADP + Glyceraldehyde3-phosphate → 2 H+ + NADPH + 3-Phosphoglycerate  (cytosol)
   Genes: NZ_DS480327_1_38

12. ATP:3-phospho-D-glycerate 1-phosphotransferase (rxn01100_c0), EC 2.7.2.3
   ATP + 3-Phosphoglycerate ⇌ ADP + 1,3-Bisphospho-D-glycerate  (cytosol)
   Genes: NZ_DS480316_1_49

13. D-Glyceraldehyde-3-phosphate:NAD+ oxidoreductase(phosphorylating) (rxn00781_c0), EC 1.2.1.12
   Phosphate + NAD + Glyceraldehyde3-phosphate ⇌ H+ + NADH + 1,3-Bisphospho-D-glycerate  (cytosol)
   Genes: NZ_DS480316_1_48

14. 2-Phospho-D-glycerate 2,3-phosphomutase (rxn01106_c0), EC 5.4.2.12
   2-Phospho-D-glycerate ⇌ 3-Phosphoglycerate  (cytosol)
   Genes: NZ_DS480316_1_53

15. CTP:Sedoheptulose 7-phosphate 1-phosphotransferase (rxn01346_c0), EC 2.7.1.11
   CTP + Sedoheptulose7-phosphate → H+ + CDP + Sedoheptulose 1,7-bisphosphate  (cytosol)
   Genes: NZ_DS480312_1_327

16. CTP:D-Tagatose 6-phosphate 1-phosphotransferase (rxn02315_c0), EC 2.7.1.11
   CTP + D-Tagatose 6-phosphate → H+ + CDP + D-Tagatose 1,6-biphosphate  (cytosol)
   Genes: NZ_DS480312_1_327

17. CTP:D-fructose-6-phosphate 1-phosphotransferase (rxn15063_c0), EC 2.7.1.11
   CTP + 6-O-phosphonato-beta-D-fructofuranose → H+ + CDP + 1,6-di-O-phosphonato-beta-D-fructofuranose  (cytosol)
   Genes: NZ_DS480312_1_327

18. UTP:pyruvate 2-O-phosphotransferase (rxn00460_c0), EC 2.7.1.40
   H+ + UDP + Phosphoenolpyruvate → Pyruvate + UTP  (cytosol)
   Genes: NZ_DS480312_1_308

19. UTP:D-fructose-6-phosphate 1-phosphotransferase (rxn00556_c0), EC 2.7.1.11
   UTP + D-fructose-6-phosphate → H+ + UDP + D-fructose-1,6-bisphosphate  (cytosol)
   Genes: NZ_DS480312_1_327

20. UTP:Sedoheptulose 7-phosphate 1-phosphotransferase (rxn01347_c0), EC 2.7.1.11
   UTP + Sedoheptulose7-phosphate → H+ + UDP + Sedoheptulose 1,7-bisphosphate  (cytosol)
   Genes: NZ_DS480312_1_327

21. UTP:D-Tagatose 6-phosphate 1-phosphotransferase (rxn02316_c0), EC 2.7.1.11
   UTP + D-Tagatose 6-phosphate → H+ + UDP + D-Tagatose 1,6-biphosphate  (cytosol)
   Genes: NZ_DS480312_1_327

22. UTP:D-fructose-6-phosphate 1-phosphotransferase (rxn15065_c0), EC 2.7.1.11
   UTP + 6-O-phosphonato-beta-D-fructofuranose → H+ + UDP + 1,6-di-O-phosphonato-beta-D-fructofuranose  (cytosol)
   Genes: NZ_DS480312_1_327

23. ITP:pyruvate 2-O-phosphotransferase (rxn00517_c0), EC 2.7.1.40
   H+ + Phosphoenolpyruvate + IDP → Pyruvate + ITP  (cytosol)
   Genes: NZ_DS480312_1_308

24. ITP:D-fructose-6-phosphate 1-phosphotransferase (rxn00557_c0), EC 2.7.1.11
   ITP + D-fructose-6-phosphate → H+ + IDP + D-fructose-1,6-bisphosphate  (cytosol)
   Genes: NZ_DS480312_1_327

25. ITP:Sedoheptulose 7-phosphate 1-phosphotransferase (rxn01348_c0), EC 2.7.1.11
   ITP + Sedoheptulose7-phosphate → H+ + IDP + Sedoheptulose 1,7-bisphosphate  (cytosol)
   Genes: NZ_DS480312_1_327

26. ITP:D-Tagatose 6-phosphate 1-phosphotransferase (rxn02317_c0), EC 2.7.1.11
   ITP + D-Tagatose 6-phosphate → H+ + IDP + D-Tagatose 1,6-biphosphate  (cytosol)
   Genes: NZ_DS480312_1_327

27. ITP:D-fructose-6-phosphate 1-phosphotransferase (rxn15066_c0), EC 2.7.1.11
   ITP + 6-O-phosphonato-beta-D-fructofuranose → H+ + IDP + 1,6-di-O-phosphonato-beta-D-fructofuranose  (cytosol)
   Genes: NZ_DS480312_1_327

28. dATP:pyruvate 2-O-phosphotransferase (rxn00840_c0), EC 2.7.1.40
   H+ + Phosphoenolpyruvate + dADP → Pyruvate + dATP  (cytosol)
   Genes: NZ_DS480312_1_308

29. dGTP:pyruvate 2-O-phosphotransferase (rxn01354_c0), EC 2.7.1.40
   H+ + Phosphoenolpyruvate + dGDP → Pyruvate + dGTP  (cytosol)
   Genes: NZ_DS480312_1_308

30. NTP:pyruvate O2-phosphotransferase (rxn01667_c0), EC 2.7.1.40
   H+ + Phosphoenolpyruvate + NDP → Pyruvate + NTP  (cytosol)
   Genes: NZ_DS480312_1_308

31. ATP:D-fructose-6-phosphate 1-phosphotransferase (rxn00545_c0), EC 2.7.1.11
   ATP + D-fructose-6-phosphate → H+ + ADP + D-fructose-1,6-bisphosphate  (cytosol)
   Genes: NZ_DS480312_1_327

32. diphosphate:D-fructose-6-phosphate 1-phosphotransferase (rxn00551_c0), EC 2.7.1.90
   PPi + D-fructose-6-phosphate → Phosphate + H+ + D-fructose-1,6-bisphosphate  (cytosol)
   Genes: NZ_DS480312_1_327 or NZ_DS480318_1_49

33. ATP:Sedoheptulose 7-phosphate 1-phosphotransferase (rxn01343_c0), EC 2.7.1.11
   ATP + Sedoheptulose7-phosphate → H+ + ADP + Sedoheptulose 1,7-bisphosphate  (cytosol)
   Genes: NZ_DS480312_1_327

34. ATP:D-tagatose-6-phosphate 1-phosphotransferase (rxn02314_c0), EC 2.7.1.11
   ATP + D-Tagatose 6-phosphate → H+ + ADP + D-Tagatose 1,6-biphosphate  (cytosol)
   Genes: NZ_DS480312_1_327

35. 3-Phospho-D-erythronate hydro-lyase (rxn02936_c0), EC 4.2.1.11
   3-Phospho-D-erythronate ⇌ H2O + Phosphoenol-4-deoxy-3-tetrulosonate  (cytosol)
   Genes: NZ_DS480316_1_55 or NZ_DS480323_1_42

36. diphosphate:beta-D-fructose-6-phosphate 1-phosphotransferase (rxn15298_c0), EC 2.7.1.90
   PPi + 6-O-phosphonato-beta-D-fructofuranose → Phosphate + H+ + 1,6-di-O-phosphonato-beta-D-fructofuranose  (cytosol)
   Genes: NZ_DS480312_1_327 or NZ_DS480318_1_49

37. ATP:D-fructose-6-phosphate 1-phosphotransferase (rxn15493_c0), EC 2.7.1.11
   ATP + 6-O-phosphonato-beta-D-fructofuranose → H+ + ADP + 1,6-di-O-phosphonato-beta-D-fructofuranose  (cytosol)
   Genes: NZ_DS480312_1_327

Genes: NZ_DS480312_1_308, NZ_DS480316_1_55, NZ_DS480323_1_42, NZ_DS480312_1_327, NZ_DS480318_1_49, NZ_DS480316_1_50, NZ_DS480327_1_38, NZ_DS480316_1_48, NZ_DS480321_1_108, NZ_DS480316_1_49, NZ_DS480316_1_53